A KEGG organism pathway
Organism: Actinobacillus pleuropneumoniae JL03 (serotype 3) (Prokaryotes > Bacteria > other Gammaproteobacteria > Actinobacillus)
The steps and any description are KEGG's general ones. This genome's genes are matched to them by orthology.

Reaction sequence 1:
1. Ascorbate => L-Ascorbate 6-phosphate. Protein N(pi)-phospho-L-histidine + Ascorbate <=> Protein histidine + L-Ascorbate 6-phosphate (R07671, EC 2.7.1.194). Catalysed by ascorbate PTS system EIIA or EIIAB component: APJL_1731; ascorbate PTS system EIIB component: sgaB (APJL_1748), sgaT (APJL_1732); ascorbate PTS system EIIC component: sgaT (APJL_1732), ulaA (APJL_1747).
2. L-Ascorbate 6-phosphate => 3-Dehydro-L-gulonate 6-phosphate. L-Ascorbate 6-phosphate + H2O <=> 3-Dehydro-L-gulonate 6-phosphate (R07677, EC 3.1.1.-). Catalysed by L-ascorbate 6-phosphate lactonase: ulaG (APJL_1733).
3. 3-Dehydro-L-gulonate 6-phosphate => L-Xylulose 5-phosphate. 3-Dehydro-L-gulonate 6-phosphate + H+ <=> L-Xylulose 5-phosphate + CO2 (R07125, EC 4.1.1.85). Catalysed by 3-dehydro-L-gulonate-6-phosphate decarboxylase: sgaH (APJL_1730).
4. L-Xylulose 5-phosphate => L-Ribulose 5-phosphate. L-Ribulose 5-phosphate <=> L-Xylulose 5-phosphate (R03244, EC 5.1.3.22). Catalysed by L-ribulose-5-phosphate 3-epimerase: sgbU (APJL_1735).
5. L-Ribulose 5-phosphate <=> D-Xylulose 5-phosphate (R05850, EC 5.1.3.4). Catalysed by L-ribulose-5-phosphate 4-epimerase: sgbE (APJL_1736).

Further reactions:
* L-Gulonate <=> L-Gulono-1,4-lactone. L-Gulono-1,4-lactone + H2O <=> L-Gulonate (R02933, EC 3.1.1.17). Catalysed by gluconolactonase: APJL_1595.
* D-Glucuronolactone <=> D-Glucarate. D-Glucuronolactone + NAD+ + 2 H2O <=> D-Glucarate + NADH + H+ (R02957, EC 1.2.1.3). Catalysed by aldehyde dehydrogenase (NAD+): aldA (APJL_2061).
* 2,5-Dioxopentanoate <=> 2-Oxoglutarate. 2,5-Dioxopentanoate + NADP+ + H2O <=> 2-Oxoglutarate + NADPH + H+ (R00264, EC 1.2.1.3). Catalysed by aldehyde dehydrogenase (NAD+): aldA.
* 3-Dehydro-L-gulonate <=> (4R,5S)-4,5,6-Trihydroxy-2,3-dioxohexanoate. 3-Dehydro-L-gulonate + NAD+ <=> (4R,5S)-4,5,6-Trihydroxy-2,3-dioxohexanoate + NADH + H+ (R02637, EC 1.1.1.130). Catalysed by 3-dehydro-L-gulonate 2-dehydrogenase: APJL_1605, APJL_1604.
* 3-Dehydro-L-gulonate <=> (4R,5S)-4,5,6-Trihydroxy-2,3-dioxohexanoate. 3-Dehydro-L-gulonate + NADP+ <=> (4R,5S)-4,5,6-Trihydroxy-2,3-dioxohexanoate + NADPH + H+ (R02639, EC 1.1.1.130). Catalysed by 3-dehydro-L-gulonate 2-dehydrogenase: APJL_1605, APJL_1604.
* 3-Dehydro-L-gulonate => 3-Dehydro-L-gulonate 6-phosphate. 3-Dehydro-L-gulonate + ATP <=> 3-Dehydro-L-gulonate 6-phosphate + ADP (R07127, EC 2.7.1.53). Catalysed by L-xylulokinase: xylB1 (APJL_1594).

Name of this pathway: Ascorbate and aldarate metabolism - Actinobacillus pleuropneumoniae JL03 (serotype 3)
KEGG pathway apj00053
Class: Metabolism > Carbohydrate metabolism

Modules complete in this genome:
* Ascorbate degradation, ascorbate => D-xylulose-5P (M00550)
